One subsystem of AGORA2 Salmonella enterica subsp enterica serovar Agona str 30 H 04, a genome-scale metabolic model of Salmonella enterica subsp enterica serovar Agona str 30 H 04, version 2.01: 19 reactions and 27 genes.

- ATP + 5-Phospho-alpha-D-ribose 1-diphosphate → Diphosphate + 1-(5-Phosphoribosyl)-ATP in the cytosol. ATP phosphoribosyltransferase (EC 2.4.2.17), encoded by 1265661.3.698_1.peg.
- H2O + 1-(5-Phosphoribosyl)-ATP → H+ + Diphosphate + 1-(5-Phosphoribosyl)-AMP in the cytosol. phosphoribosyl-ATP pyrophosphatase (EC 3.6.1.31), encoded by 1265661.3.691_5_4.peg.
- H2O + 1-(5-Phosphoribosyl)-AMP → 1-(5-Phosphoribosyl)-5-[(5-phosphoribosylamino)methylideneamino]imidazole-4-carboxamide in the cytosol. phosphoribosyl-AMP cyclohydrolase (EC 3.5.4.19), encoded by 1265661.3.691_5_4.peg.
- 1-(5-Phosphoribosyl)-5-[(5-phosphoribosylamino)methylideneamino]imidazole-4-carboxamide ⇌ 5-[(5-phospho-1-deoxyribulos-1-ylamino)methylideneamino]-1-(5-phosphoribosyl)imidazole-4-carboxamide in the cytosol. 1-(5-phosphoribosyl)-5-[(5-phosphoribosylamino)methylideneamino)imidazole-4-carboxamide isomerase (EC 5.3.1.16), encoded by 1265661.3.693_6.peg.
- L-glutamine + 5-[(5-phospho-1-deoxyribulos-1-ylamino)methylideneamino]-1-(5-phosphoribosyl)imidazole-4-carboxamide → 5-Amino-1-(5-Phospho-D-ribosyl)imidazole-4-carboxamide + D-erythro-1-(Imidazol-4-yl)glycerol 3-phosphate + L-glutamate + H+ in the cytosol. Imidazole-glycerol-3-phosphate synthase (EC 2.4.2.-), encoded by 1265661.3.694_7.peg.
- D-erythro-1-(Imidazol-4-yl)glycerol 3-phosphate → H2O + 3-(Imidazol-4-yl)-2-oxopropyl phosphate in the cytosol. imidazoleglycerol-phosphate dehydratase (EC 4.2.1.19), encoded by 1265661.3.695_11_8.peg.
- 2-Oxoglutarate + L-Histidinol phosphate ⇌ L-glutamate + 3-(Imidazol-4-yl)-2-oxopropyl phosphate in the cytosol. Histidinol-phosphate aminotransferase (EC 2.6.1.9), encoded by 1265661.3.696_9.peg.
- H2O + L-Histidinol phosphate → L-Histidinol + phosphate in the cytosol. histidinol-phosphatase (EC 3.1.3.15), encoded by 1265661.3.695_11_8.peg.
- H2O + L-Histidinol + 2 NAD+ → 3 H+ + L-histidine + 2 NADH in the cytosol. histidinol dehydrogenase (EC 1.1.1.23), encoded by 1265661.3.697_15.peg.
- L-histidine → Ammonium + Urocanate in the cytosol. Histidase (EC 4.3.1.3), encoded by SA30_RS20880 or WP_001095229.1.
- H2O + Urocanate → 4-Imidazolone-5-propanoate in the cytosol. Urocanase (EC 4.2.1.49), encoded by WP_001115217.1 or SA30_RS20885.
- 4-Imidazolone-5-propanoate + H2O → N-Formimidoyl-L-glutamate + H+ in the cytosol. Imidazolonepropionase (EC 3.5.2.7), encoded by SA30_RS20900 or WP_001249477.1.
- N-Formimidoyl-L-glutamate + H2O + H+ → Formamide + L-glutamate in the cytosol. formimidoylglutamase (EC 3.5.3.8), encoded by SA30_RS20895 or SA30_RS23705.
- H+ + L-histidine → CO2 + Histamine in the cytosol. Histidine Decarboxylase (EC 4.1.1.22, 4.1.1.28), encoded by SA30_RS19520 or WP_001005548.1.
- L-Histidinol + NAD+ ⇌ H+ + L-Histidinal + NADH in the cytosol. L-histidinol:NAD+ oxidoreductase, encoded by (WP_000009622.1 or SA30_RS03335) or (WP_000009622.1 or SA30_RS03335).
- H2O + L-Histidinal + NAD+ → 2 H+ + L-histidine + NADH in the cytosol. L-histidinal:NAD+ oxidoreductase, encoded by (WP_000009622.1 or SA30_RS03335) or (SA30_RS03335 or WP_000009622.1).
- H2O + imidazole-4-acetaldehyde + NAD+ → 2 H+ + imidazol-4-ylacetate + NADH in the cytosol. Imidazole Acetaldeyde Dehydrogenase (EC 1.2.1.3), encoded by WP_000183988.1 or WP_001097674.1 or WP_000985847.1 or WP_001075642.1 or SA30_RS00355 or WP_000153505.1.
- H2O + Indole-3-acetamide → indole-3-acetate + Ammonium in the cytosol. iad[c] amidohydrolase (EC 3.5.1.4), encoded by SA30_RS20655.
- H2O + N-Formyl-L-aspartate ⇌ L-aspartate + Formate in the cytosol. N-Formyl-L-aspartate amidohydrolase, encoded by SA30_RS17190.

Genes: 1265661.3.698_1.peg, SA30_RS20895, SA30_RS23705, SA30_RS20880, WP_001095229.1, SA30_RS19520, WP_001005548.1, 1265661.3.697_15.peg, WP_000009622.1, SA30_RS03335, 1265661.3.695_11_8.peg, 1265661.3.696_9.peg, 1265661.3.694_7.peg, WP_000183988.1, WP_001097674.1, WP_000985847.1, WP_001075642.1, SA30_RS00355, WP_000153505.1, SA30_RS20655, SA30_RS20900, WP_001249477.1, SA30_RS17190, 1265661.3.691_5_4.peg, 1265661.3.693_6.peg, WP_001115217.1, SA30_RS20885

Subsystem: Histidine metabolism